One subsystem of Path2Models BMID000000141421, a genome-scale metabolic model of Bacillus cereus (strain ATCC 10987): 27 reactions and 22 genes.
The model assigns no subsystems; reactions are grouped by the KEGG pathway of their KEGG reaction, so a group may be only a fragment of its pathway. Arrows are two-way because the pipeline did not curate directions.

1. dihydrofolate:NAD+ oxidoreductase, EC 1.5.1.3
   H(+) + NADH(2-) + folate ⇌ dihydrofolate(2-) + NAD(+)  (intracellular)
   Genes: BCE_2267

2. 5,6,7,8-tetrahydrofolate:NAD+ oxidoreductase, EC 1.5.1.3
   H(+) + NADH(2-) + dihydrofolate(2-) ⇌ (6S)-5,6,7,8-tetrahydrofolate + NAD(+)  (intracellular)
   Genes: BCE_2267

3. 5,6,7,8-tetrahydrofolate:NAD+ oxidoreductase, EC 1.5.1.3
   2 H(+) + 2 NADH(2-) + folate ⇌ (6S)-5,6,7,8-tetrahydrofolate + 2 NAD(+)  (intracellular)
   Genes: BCE_2267

4. 5,6,7,8-tetrahydrofolate:NADP+ oxidoreductase, EC 1.5.1.3
   H(+) + dihydrofolate(2-) + NADPH ⇌ NADP(+) + (6S)-5,6,7,8-tetrahydrofolate  (intracellular)
   Genes: BCE_2267

5. dihydrofolate:NADP+ oxidoreductase, EC 1.5.1.3
   H(+) + NADPH + folate ⇌ dihydrofolate(2-) + NADP(+)  (intracellular)
   Genes: BCE_2267

6. 7,8-dihydropteroate:L-glutamate ligase (ADP-forming), EC 6.3.2.12, 6.3.2.17
   H(+) + dihydrofolate(2-) + ADP + phosphate ⇌ ATP + L-glutamate + 7,8-dihydropteroate  (intracellular)
   Genes: BCE_4548

7. 2-amino-4-hydroxy-6-hydroxymethyl-7,8-dihydropteridine-diphosphate:4-aminobenzoate 2-amino-4-hydroxydihydropteridine-6-methenyltransferase, EC 2.5.1.15
   2-Amino-4-hydroxy-6-hydroxymethyl-7,8-dihydropteridine diphosphate + 4-aminobenzoate ⇌ diphosphate(3-) + 7,8-dihydropteroate  (intracellular)
   Genes: BCE_0070

8. 2-amino-4-hydroxy-6-hydroxymethyl-7,8-dihydropteridine:4-aminobenzoate 2-amino-4-hydroxydihydropteridine-6-methenyltransferase, EC 2.5.1.15
   H2O + 7,8-dihydropteroate ⇌ 4-aminobenzoate + 2-amino-6-(hydroxymethyl)-7,8-dihydropteridin-4-ol  (intracellular)
   Genes: BCE_0070

9. ATP:2-amino-4-hydroxy-6-hydroxymethyl-7,8-dihydropteridine 6'-pyrophosphotransferase, EC 2.7.6.3
   H(+) + 2-Amino-4-hydroxy-6-hydroxymethyl-7,8-dihydropteridine diphosphate + AMP ⇌ ATP + 2-amino-6-(hydroxymethyl)-7,8-dihydropteridin-4-ol  (intracellular)
   Genes: BCE_0072

10. 2-amino-4-hydroxy-6-(D-erythro-1,2,3-trihydroxypropyl)-7,8-dihydropteridine glycolaldehyde-lyase, EC 4.1.2.25
   7,8-dihydroneopterin ⇌ glycolaldehyde + 2-amino-6-(hydroxymethyl)-7,8-dihydropteridin-4-ol  (intracellular)
   Genes: BCE_0071

11. 4-amino-4-deoxychorismate pyruvate-lyase, EC 4.1.3.38
   H(+) + pyruvate + 4-aminobenzoate ⇌ 4-amino-4-deoxychorismate(1-)  (intracellular)
   Genes: BCE_0069

12. chorismate:L-glutamine aminotransferase, EC 2.6.1.85
   chorismate(2-) + L-glutamine zwitterion ⇌ 4-amino-4-deoxychorismate(1-) + L-glutamate  (intracellular)
   Genes: BCE_0067 or BCE_0068

13. Tetrahydrofolyl-[Glu](n):L-glutamate gamma-ligase (ADP-forming), EC 6.3.2.17
   Tetrahydrofolyl-[Glu](n) + ATP + L-glutamate ⇌ Tetrahydrofolyl-[Glu](n) + ADP + phosphate  (intracellular)
   Genes: BCE_4548

14. Tetrahydrofolate:L-glutamate gamma-ligase (ADP-forming), EC 6.3.2.17
   ATP + (6S)-5,6,7,8-tetrahydrofolate + L-glutamate ⇌ a tetrahydrofolate-glutamate + ADP + phosphate  (intracellular)
   Genes: BCE_4548

15. GTP 8,9-lyase (cyclic pyranopterin monophosphate-forming), EC 4.1.99.18
   H2O + GTP ⇌ diphosphate(3-) + cyclic pyranopterin monophosphate hydrate  (intracellular)
   Genes: BCE_3584 or BCE_4865 or BCE_4867

16. R09395
   cyclic pyranopterin monophosphate hydrate + 2 a sulfur acceptor ⇌ Molybdopterin  (intracellular)
   Genes: BCE_3579 or BCE_3580 or BCE_4861 or BCE_4862

17. 5,6,7,8-tetrahydrofolate:NADP+ oxidoreductase, EC 1.5.1.3
   2 H(+) + 2 NADPH + folate ⇌ 2 NADP(+) + (6S)-5,6,7,8-tetrahydrofolate  (intracellular)
   Genes: BCE_2267

18. 7-aminomethyl-7-carbaguanine:NADP+ oxidoreductase, EC 1.7.1.13
   3 H(+) + 7-cyano-7-deazaguanine + 2 NADPH ⇌ 7-ammoniomethyl-7-deazaguanine + 2 NADP(+)  (intracellular)
   Genes: BCE_1461

19. GTP 8,9-hydrolase, EC 3.5.4.16
   H(+) + H2O + GTP ⇌ Formamidopyrimidine nucleoside triphosphate  (intracellular)
   Genes: BCE_1638

20. formamidopyrimidine nucleoside triphosphate amidohydrolase, EC 3.5.4.16
   H2O + Formamidopyrimidine nucleoside triphosphate ⇌ 2 H(+) + formate + triaminopyrimidine triphosphate  (intracellular)
   Genes: BCE_1638

21. 2,5-Diaminopyrimidine nucleoside triphosphate mutase, EC 3.5.4.16
   H(+) + triaminopyrimidine triphosphate ⇌ 2,5-Diamino-6-(5'-triphosphoryl-3',4'-trihydroxy-2'-oxopentyl)- amino-4-oxopyrimidine  (intracellular)
   Genes: BCE_1638

22. 2-Amino-4-hydroxy-6-(erythro-1,2,3-trihydroxypropyl) dihydropteridine triphosphate hydrolase, EC 3.5.4.16
   H(+) + H2O + 7,8-dihydroneopterin 3'-triphosphate(4-) ⇌ 2,5-Diamino-6-(5'-triphosphoryl-3',4'-trihydroxy-2'-oxopentyl)- amino-4-oxopyrimidine  (intracellular)
   Genes: BCE_1638

23. 7-carboxy-7-carbaguanine:ammonia ligase (ADP-forming), EC 6.3.4.20
   H(+) + H2O + 7-cyano-7-deazaguanine + ADP + phosphate ⇌ NH4(+) + ATP + 7-carboxy-7-deazaguanine  (intracellular)
   Genes: BCE_1458

24. 6-carboxy-5,6,7,8-tetrahydropterin ammonia-lyase, EC 4.3.99.3
   H(+) + 6-carboxy-5,6,7,8-tetrahydropterin ⇌ NH4(+) + 7-carboxy-7-deazaguanine  (intracellular)
   Genes: BCE_1460

25. 2-Amino-4-hydroxy-6-(erythro-1,2,3-trihydroxypropyl) dihydropteridine triphosphate phosphohydrolase (alkaline optimum), EC 3.1.3.1
   3 H2O + 7,8-dihydroneopterin 3'-triphosphate(4-) ⇌ 2 H(+) + 3 phosphate + 7,8-dihydroneopterin  (intracellular)
   Genes: BCE_3038 or BCE_4427

26. 2-amino-4-hydroxy-6-(erythro-1,2,3-trihydroxypropyl) dihydropteridine triphosphate lyase, EC 4.2.3.12
   H(+) + triphosphate(4-) + 6-pyruvoyl-5,6,7,8-tetrahydropterin ⇌ H(+) + 7,8-dihydroneopterin 3'-triphosphate(4-)  (intracellular)
   Genes: BCE_1459

27. 7,8-dihydroneopterin 3'-triphosphate acetaldehyde-lyase (6-carboxy-5,6,7,8-tetrahydropterin and triphosphate-forming), EC 4.1.2.50
   H(+) + H2O + 7,8-dihydroneopterin 3'-triphosphate(4-) ⇌ 2 H(+) + 6-carboxy-5,6,7,8-tetrahydropterin + triphosphate(4-) + acetaldehyde  (intracellular)
   Genes: BCE_1459

Genes: BCE_2267, BCE_0067, BCE_0068, BCE_0069, BCE_4548, BCE_0070, BCE_0072, BCE_0071, BCE_1638, BCE_3038, BCE_4427, BCE_1459, BCE_3584, BCE_4865, BCE_4867, BCE_3579, BCE_3580, BCE_4861, BCE_4862, BCE_1460, BCE_1458, BCE_1461

Subsystem: Folate biosynthesis